Glycosaminoglycan biosynthesis - heparan sulfate / heparin in Caenorhabditis elegans
Subsystem of Path2Models BMID000000141468, a genome-scale metabolic model of Caenorhabditis elegans. It holds 9 reactions and 6 genes.
The model assigns no subsystems; reactions are grouped by the KEGG pathway of their KEGG reaction, so a group may be only a fragment of its pathway. Arrows are two-way because the pipeline did not curate directions.

1. MNXR59976_i, EC 2.4.1.225
   UDP + MNXM9333 <-> alpha-N-Acetyl-D-glucosaminyl-(1->4)-beta-D-glucuronosyl-(1->3)-beta-D-galactosyl-(1->3)-beta-D-galactosyl-(1->4)-beta-D-xylosylproteoglycan + UDP-alpha-D-glucuronate(3-)  (intracellular)
   Genes: CELE_F12F6_3
   KEGG R05935

2. UDP-N-acetyl-D-glucosamine:beta-D-glucuronosyl-(1->3)-beta-D-galactosyl-(1->3)-beta-D-galactosyl-(1->4)-beta-D-xylosyl-proteoglycan (MNXR59971_i), EC 2.4.1.223
   H(+) + UDP + alpha-N-Acetyl-D-glucosaminyl-(1->4)-beta-D-glucuronosyl-(1->3)-beta-D-galactosyl-(1->3)-beta-D-galactosyl-(1->4)-beta-D-xylosylproteoglycan <-> UDP-N-acetyl-alpha-D-glucosamine(2-) + 3-beta-D-Glucuronosyl-3-beta-D-galactosyl-4-beta-D-galactosyl-O-beta-D-xylosylprotein  (intracellular)
   Genes: CELE_K01G5_6
   KEGG R05930, R07397

3. UDPglucuronate:3-beta-D-galactosyl-4-beta-D-galactosyl-O-beta-D-xylosylprotein D-glucuronosyltransferase (MNXR56699_i), EC 2.4.1.135
   UDP + 3-beta-D-Glucuronosyl-3-beta-D-galactosyl-4-beta-D-galactosyl-O-beta-D-xylosylprotein <-> 3-beta-D-Galactosyl-4-beta-D-galactosyl-O-beta-D-xylosylprotein + UDP-alpha-D-glucuronate(3-)  (intracellular)
   Genes: CELE_ZK1307_5
   KEGG R04607, R05928

4. MNXR59969_i, EC 2.4.1.134
   UDP + 3-beta-D-Galactosyl-4-beta-D-galactosyl-O-beta-D-xylosylprotein <-> UDP-alpha-D-galactose + MNXM9277  (intracellular)
   Genes: CELE_Y110A2AL_14
   KEGG R05927

5. MNXR59968_i, EC 2.4.1.133
   UDP + MNXM9277 <-> UDP-alpha-D-galactose + D-Xylosylprotein  (intracellular)
   Genes: CELE_R10E11_4
   KEGG R05926

6. MNXR59967_i, EC 2.4.2.26
   H(+) + UDP + D-Xylosylprotein <-> UDP-alpha-D-xylose + Protein serine  (intracellular)
   Genes: CELE_Y50D4C_4
   KEGG R05925

7. MNXR61388_i, EC 2.4.1.225
   UDP + MNXM97345 <-> MNXM13392 + UDP-alpha-D-glucuronate(3-)  (intracellular)
   Genes: CELE_F12F6_3
   KEGG R10138

8. MNXR59977_i, EC 2.4.1.224
   UDP-N-acetyl-alpha-D-glucosamine(2-) + MNXM9333 <-> MNXM13392 + UDP  (intracellular)
   Genes: CELE_K01G5_6
   KEGG R05936

9. MNXR61389_i, EC 2.4.1.224
   UDP + MNXM97623 <-> UDP-N-acetyl-alpha-D-glucosamine(2-) + MNXM97345  (intracellular)
   Genes: CELE_F12F6_3
   KEGG R10139

Genes: CELE_ZK1307_5, CELE_Y50D4C_4, CELE_R10E11_4, CELE_Y110A2AL_14, CELE_K01G5_6, CELE_F12F6_3